AGORA2 Escherichia coli MS 119 7: CoA synthesis
Organism: Escherichia coli MS 119 7
13 reactions and 11 genes.

1. ATP:Pantothenate 4-Phosphotransferase (r0578), EC 2.7.1.33
   ATP + pantetheine <-> ADP + proton + Pantetheine 4-phosphate  (cytosol)
   Genes: 679206.4.5124_7.peg
   MetaNetX MNXR5843

2. Phosphopantetheine Adenylyltransferase (Ec 2.7.7.3) (PTPAT)
   ATP + proton + Pantetheine 4-phosphate -> Dephospho-CoA + Diphosphate  (cytosol)
   Genes: 679206.4.2178_15.peg
   MetaNetX MNXR4514

3. Dephospho Coenzyme A Kinase (DPCOAK), EC 2.7.1.24
   ATP + Dephospho-CoA -> ADP + Coenzyme A + proton  (cytosol)
   Genes: 679206.4.1664_12.peg
   Rhea 18248; KEGG R00130; MetaNetX MNXR97762

4. 2 dehydropantoate formaldehyde lyase 3 methyl 2 oxobutanoate forming (2DHPL)
   2-Dehydropantoate <-> 3-methyl-2-oxobutanoate + formaldehyde  (cytosol)
   Genes: HMPREF9346_RS03790
   MetaNetX MNXR7147

5. 3-methyl-2-oxobutanoate hydroxymethyltransferase (MOHMT), EC 2.1.2.11
   3-methyl-2-oxobutanoate + Water + 5,10-Methylenetetrahydrofolate -> 2-Dehydropantoate + 5,6,7,8-Tetrahydrofolate  (cytosol)
   Genes: 679206.4.4854.peg
   MetaNetX MNXR3626

6. 2-dehydropantoate 2-reductase (DPR), EC 1.1.1.169
   2-Dehydropantoate + proton + Nicotinamide adenine dinucleotide phosphate - reduced -> Nicotinamide adenine dinucleotide phosphate + (R)-Pantoate  (cytosol)
   Genes: 679206.4.127.peg

7. pantothenate synthase (PANTS), EC 6.3.2.1
   beta-alanine + ATP + (R)-Pantoate -> AMP + proton + (R)-Pantothenate + Diphosphate  (cytosol)
   Genes: 679206.4.4853.peg
   MetaNetX MNXR4088

8. Pantothenate Kinase (PNTK), EC 2.7.1.33
   ATP + (R)-Pantothenate -> D-4-Phosphopantothenate + ADP + proton  (cytosol)
   Genes: 679206.4.5124_7.peg
   Rhea 16376; KEGG R03018; MetaNetX MNXR103050

9. Phosphopantothenate-Cysteine Ligase (PPNCL3), EC 6.3.2.-, 6.3.2.5
   D-4-Phosphopantothenate + ATP + L-cysteine -> N-((R)-4-Phosphopantothenoyl)-L-cysteine + AMP + proton + Diphosphate  (cytosol)
   Genes: HMPREF9346_RS13385
   Rhea 25159; KEGG R04230; MetaNetX MNXR103120

10. Phosphopantothenoylcysteine Decarboxylase (PPCDC), EC 4.1.1.36
   N-((R)-4-Phosphopantothenoyl)-L-cysteine + proton -> Carbon dioxide + Pantetheine 4-phosphate  (cytosol)
   Genes: 679206.4.2183.peg
   Rhea 16796; KEGG R03269; MetaNetX MNXR103098

11. (R)-4-Phosphopantothenate:L-Cysteine Ligase Ec:6.3.2.5 (r0671)
   D-4-Phosphopantothenate + CTP + L-cysteine -> N-((R)-4-Phosphopantothenoyl)-L-cysteine + CMP + proton + Diphosphate  (cytosol)
   Genes: 679206.4.2183.peg
   MetaNetX MNXR4400

12. acyl-carrier protein synthase (ACPS1), EC 2.7.8.7
   apoprotein + Coenzyme A -> acyl carrier protein + proton + adenosine 3,5-bismonophosphate(4-)  (cytosol)
   Genes: HMPREF9346_RS20705
   MetaNetX MNXR81542

13. [acyl-carrier-protein] phosphodiesterase (ACPpds), EC 3.1.4.14
   acyl carrier protein + Water -> apoprotein + proton + Pantetheine 4-phosphate  (cytosol)
   Genes: HMPREF9346_RS22445
   MetaNetX MNXR81549